AA4 (Toepfer-Lab/C7-maize-syncom): Glycerolipid metabolism
Organism: an organism or community that the file does not name
3 reactions and 6 genes.
The model file names no subsystems; reactions are grouped by the subsystem or pathway that their identifiers have in BiGG, VMH, KEGG or MetaCyc, so a group may be only a fragment of its pathway.

- D-Glyceraldehyde + H+ + NADPH <=> Glycerol + NADP+ in the cytosol. Alcohol dehydrogenase  glycerol  NADP (EC 1.1.1.2, 1.1.1.21, 1.1.1.372, 1.1.1.72), encoded by WP_014168853.1 or WP_079231117.1.
- ATP + Dihydroxyacetone => ADP + Dihydroxyacetone phosphate + H+ in the cytosol. Dihydroxyacetone kinase (EC 2.7.1.29), encoded by WP_020883519.1 or WP_020883581.1.
- D-Glyceraldehyde + H2O + NAD+ => (R)-Glycerate + 2 H+ + NADH in the cytosol. D-Glyceraldehyde dehydrogenase (EC 1.2.1.3), encoded by WP_047956079.1 or WP_079231441.1.